A KEGG organism pathway
Organism: Methanosarcina sp. WWM596 (Prokaryotes > Archaea > Methanobacteriota > Methanosarcina)
The steps and any description are KEGG's general ones. This genome's genes are matched to them by orthology.

[Reaction sequence 1 (genes listed for only part of it)]
1. Tetrahydrofolate <=> 5,10-Methylenetetrahydrofolate. 5,10-Methylenetetrahydrofolate + Glycine + H2O <=> Tetrahydrofolate + L-Serine (R00945, EC 2.1.2.1). Catalysed by glycine hydroxymethyltransferase: MSWHS_0657.
2. 5,10-Methylenetetrahydrofolate <=> 5,10-Methenyltetrahydrofolate. 5,10-Methylenetetrahydrofolate + NADP+ <=> 5,10-Methenyltetrahydrofolate + NADPH (R01220, EC 1.5.1.5). Catalysed by methylenetetrahydrofolate dehydrogenase (NADP+) / methenyltetrahydrofolate cyclohydrolase: MSWHS_0656.
3. 5,10-Methenyltetrahydrofolate <=> 10-Formyltetrahydrofolate. 5,10-Methenyltetrahydrofolate + H2O <=> 10-Formyltetrahydrofolate + H+ (R01655, EC 3.5.4.9). Catalysed by methylenetetrahydrofolate dehydrogenase (NADP+) / methenyltetrahydrofolate cyclohydrolase: MSWHS_0656.
4. 10-Formyltetrahydrofolate <=> Tetrahydrofolate. Reaction R00943. No gene is listed for this step.

[Further reactions]
  L-Methionine => S-Adenosyl-L-methionine. Orthophosphate + Diphosphate + S-Adenosyl-L-methionine <=> ATP + L-Methionine + H2O (R00177, EC 2.5.1.6). Catalysed by S-adenosylmethionine synthetase: MSWHS_0151, MSWHS_2691.
  5,10-Methylenetetrahydrofolate <=> Dihydrofolate. dUMP + 5,10-Methylenetetrahydrofolate <=> Dihydrofolate + dTMP (R02101, EC 2.1.1.45). Catalysed by thymidylate synthase: MSWHS_0095.
  5,10-Methylenetetrahydrofolate => 5-Methyltetrahydrofolate. 5-Methyltetrahydrofolate + NAD+ <=> 5,10-Methylenetetrahydrofolate + NADH + H+ (R07168, EC 1.5.1.54). Catalysed by methylenetetrahydrofolate reductase (NADH): MSWHS_0653.
  5,10-Methenyltetrahydrofolate => Tetrahydrofolate. 5'-Phosphoribosylglycinamide + 5,10-Methenyltetrahydrofolate + H2O <=> 5'-Phosphoribosyl-N-formylglycinamide + Tetrahydrofolate (R04326, EC 2.1.2.2). Catalysed by phosphoribosylglycinamide formyltransferase 1: MSWHS_0658.
  10-Formyltetrahydrofolate <=> Tetrahydrofolate. 10-Formyltetrahydrofolate + 5'-Phosphoribosylglycinamide <=> Tetrahydrofolate + 5'-Phosphoribosyl-N-formylglycinamide (R04325, EC 2.1.2.2). Catalysed by phosphoribosylglycinamide formyltransferase 1: MSWHS_0658.
  10-Formyltetrahydrofolate <=> Tetrahydrofolate. 10-Formyltetrahydrofolate + 1-(5'-Phosphoribosyl)-5-amino-4-imidazolecarboxamide <=> Tetrahydrofolate + 1-(5'-Phosphoribosyl)-5-formamido-4-imidazolecarboxamide (R04560, EC 2.1.2.3). Catalysed by phosphoribosylaminoimidazolecarboxamide formyltransferase / IMP cyclohydrolase: MSWHS_0385.

The pathway described above: One carbon pool by folate - Methanosarcina sp. WWM596
KEGG pathway meq00670
Class: Metabolism > Metabolism of cofactors and vitamins
